Alanine, aspartate and glutamate metabolism in Corynebacterium deserti GIMN1.010
Subsystem of KBase model GCF_001277995.1, a genome-scale metabolic model of Corynebacterium deserti GIMN1.010. It holds 12 reactions and 14 genes.
The model file names no subsystems; reactions are grouped by the subsystem or pathway that their identifiers have in BiGG, VMH, KEGG or MetaCyc, so a group may be only a fragment of its pathway.

1. (S)-1-pyrroline-5-carboxylate:NAD+ oxidoreductase (rxn00503_c0), EC 1.5.1.12
   2 H2O + NAD + 1-Pyrroline-5-carboxylate <-> NADH + L-Glutamate + H+  (cytosol)
   Genes: CDES_RS00655

2. L-glutamine:D-fructose-6-phosphate isomerase (deaminating) (rxn00555_c0), EC 2.6.1.16
   L-Glutamine + D-fructose-6-phosphate <-> L-Glutamate + D-Glucosamine phosphate  (cytosol)
   Genes: CDES_RS09875

3. 4-Aminobutanoate:2-oxoglutarate aminotransferase (rxn01204_c0), EC 2.6.1.19
   2-Oxoglutarate + GABA <-> L-Glutamate + 4-Oxobutanoate  (cytosol)
   Genes: CDES_RS02475

4. L-Glutamate:ammonia ligase (ADP-forming) (rxn00187_c0), EC 6.3.1.2
   ATP + NH3 + L-Glutamate -> ADP + Phosphate + L-Glutamine + H+  (cytosol)
   Genes: CDES_RS09705 and CDES_RS09650

5. L-Glutamine amidohydrolase (rxn00189_c0), EC 3.5.1.2, 3.5.1.38, 6.3.5.4
   H2O + L-Glutamine -> NH3 + L-Glutamate  (cytosol)
   Genes: CDES_RS10815

6. L-Glutamate:NADP+ oxidoreductase (deaminating) (rxn00184_c0), EC 1.4.1.3, 1.4.1.4
   H2O + NADP + L-Glutamate <-> NADPH + NH3 + 2-Oxoglutarate + H+  (cytosol)
   Genes: CDES_RS09000

7. L-Glutamate:NADP+ oxidoreductase (transaminating) (rxn00085_c0), EC 1.4.1.13
   NADP + 2 L-Glutamate <-> NADPH + 2-Oxoglutarate + L-Glutamine + H+  (cytosol)
   Genes: CDES_RS01050 and CDES_RS01055

8. L-aspartate:L-glutamine amido-ligase (AMP-forming) (rxn00416_c0), EC 6.3.5.4
   H2O + ATP + L-Aspartate + L-Glutamine -> PPi + AMP + L-Glutamate + 2 H+ + L-Asparagine  (cytosol)

9. L-Asparagine amidohydrolase (rxn00342_c0), EC 3.5.1.1, 3.5.1.38
   H2O + L-Asparagine -> NH3 + L-Aspartate  (cytosol)
   Genes: CDES_RS09315

10. L-Citrulline:L-aspartate ligase (AMP-forming) (rxn01434_c0), EC 6.3.4.5
   ATP + L-Aspartate + Citrulline <-> PPi + AMP + 2 H+ + L-Argininosuccinate  (cytosol)
   Genes: CDES_RS06530

11. 2-(Nomega-L-arginino)succinate arginine-lyase (fumarate-forming) (rxn00802_c0), EC 4.3.2.1
   L-Argininosuccinate <-> L-Arginine + Fumarate  (cytosol)
   Genes: CDES_RS06535

12. L-Aspartate ammonia-lyase (rxn00347_c0), EC 3.5.1.38, 4.3.1.1
   L-Aspartate <-> NH3 + Fumarate  (cytosol)
   Genes: CDES_RS06995 and CDES_RS12690